superpathway of chorismate metabolism in Buchnera aphidicola (Cinara tujafilina)
Subsystem of KBase model GCF_000217635.1, a genome-scale metabolic model of Buchnera aphidicola (Cinara tujafilina). It holds 3 reactions.
The model file names no subsystems; reactions are grouped by the subsystem or pathway that their identifiers have in BiGG, VMH, KEGG or MetaCyc, so a group may be only a fragment of its pathway.

1. 1,4-dihydroxy-2-naphthoate octaprenyltransferase, EC 2.5.1.74
   1-4-Dihydroxy-2-naphthoate + Farnesylfarnesylgeraniol -> CO2 + PPi + 2-Demethylmenaquinol 8  (cytosol)

2. S-adenosylmethione:2-demthylmenaquinole methyltransferase (menaquinone 8), EC 2.1.1.163
   S-Adenosyl-L-methionine + 2-Demethylmenaquinol 8 -> S-Adenosyl-homocysteine + H+ + Menaquinol 8  (cytosol)

3. GTP 7,8-8,9-dihydrolase, EC 3.5.4.16
   H2O + GTP -> Formate + H+ + 7,8-Dihydroneopterin 3'-triphosphate  (cytosol)